A KEGG organism pathway
Organism: Wielerella bovis (Prokaryotes > Bacteria > Betaproteobacteria > Wielerella)
Projected from a reference pathway through KEGG orthologs, so not all of it need apply to this organism.

## Reaction sequence 1
1) beta-D-Glucose 6-phosphate <=> D-Glucono-1,5-lactone 6-phosphate. beta-D-Glucose 6-phosphate + NADP+ <=> D-Glucono-1,5-lactone 6-phosphate + NADPH + H+ (R02736, EC 1.1.1.363, 1.1.1.49). Catalysed by glucose-6-phosphate 1-dehydrogenase: zwf (MIS45_01375). Alternatively: beta-D-Glucose 6-phosphate + NAD+ <=> D-Glucono-1,5-lactone 6-phosphate + NADH + H+ (R10907, EC 1.1.1.363). Catalysed by glucose-6-phosphate 1-dehydrogenase: zwf.
2) D-Glucono-1,5-lactone 6-phosphate <=> 6-Phospho-D-gluconate. D-Glucono-1,5-lactone 6-phosphate + H2O <=> 6-Phospho-D-gluconate (R02035, EC 3.1.1.31). Catalysed by 6-phosphogluconolactonase: pgl (MIS45_01360).
3) 6-Phospho-D-gluconate <=> D-Ribulose 5-phosphate. 6-Phospho-D-gluconate + NADP+ <=> D-Ribulose 5-phosphate + CO2 + NADPH + H+ (R01528, EC 1.1.1.44). Catalysed by 6-phosphogluconate dehydrogenase: gnd (MIS45_00965). Alternatively: 6-Phospho-D-gluconate + NAD+ <=> D-Ribulose 5-phosphate + CO2 + NADH + H+ (R10221, EC 1.1.1.343). Catalysed by 6-phosphogluconate dehydrogenase: gnd.
4) D-Ribulose 5-phosphate <=> D-Xylulose 5-phosphate (R01529, EC 5.1.3.1). Catalysed by ribulose-phosphate 3-epimerase: rpe (MIS45_04590).
5) From the product of step 3: D-Ribulose 5-phosphate <=> D-Ribose 5-phosphate. D-Ribose 5-phosphate <=> D-Ribulose 5-phosphate (R01056, EC 5.3.1.6). Catalysed by ribose 5-phosphate isomerase A: rpiA (MIS45_01700).
6) D-Ribose 5-phosphate + D-Xylulose 5-phosphate <=> Sedoheptulose 7-phosphate + D-Glyceraldehyde 3-phosphate. Sedoheptulose 7-phosphate + D-Glyceraldehyde 3-phosphate <=> D-Ribose 5-phosphate + D-Xylulose 5-phosphate (R01641, EC 2.2.1.1). Catalysed by transketolase: tkt (MIS45_05140).
7) Sedoheptulose 7-phosphate + D-Glyceraldehyde 3-phosphate <=> D-Erythrose 4-phosphate + D-Fructose 6-phosphate (R08575, EC 2.2.1.2). Catalysed by transaldolase: tal (MIS45_03035).
8) D-Erythrose 4-phosphate + D-Xylulose 5-phosphate <=> D-Fructose 6-phosphate + D-Glyceraldehyde 3-phosphate. D-Fructose 6-phosphate + D-Glyceraldehyde 3-phosphate <=> D-Erythrose 4-phosphate + D-Xylulose 5-phosphate (R01067, EC 2.2.1.1). Catalysed by transketolase: tkt.
9) D-Fructose 6-phosphate <=> alpha-D-Glucose 6-phosphate. alpha-D-Glucose 6-phosphate <=> D-Fructose 6-phosphate (R13199, EC 5.3.1.9). Catalysed by glucose-6-phosphate isomerase: pgi (MIS45_01340).
10) alpha-D-Glucose 6-phosphate <=> beta-D-Glucose 6-phosphate (R02739, EC 5.3.1.9). Catalysed by glucose-6-phosphate isomerase: pgi.

## Reaction sequence 2
1) beta-D-Glucose 6-phosphate <=> D-Glucono-1,5-lactone 6-phosphate. Reaction R02736 (zwf), as in step 1 of reaction sequence 1.
2) D-Glucono-1,5-lactone 6-phosphate <=> 6-Phospho-D-gluconate. Reaction R02035 (pgl), as in step 2 of reaction sequence 1.
3) 6-Phospho-D-gluconate <=> 2-Dehydro-3-deoxy-6-phospho-D-gluconate. 6-Phospho-D-gluconate <=> 2-Dehydro-3-deoxy-6-phospho-D-gluconate + H2O (R02036, EC 4.2.1.12). Catalysed by phosphogluconate dehydratase: edd (MIS45_01380).
4) 2-Dehydro-3-deoxy-6-phospho-D-gluconate <=> D-Glyceraldehyde 3-phosphate + Pyruvate (R05605, EC 4.1.2.14). Catalysed by 2-dehydro-3-deoxyphosphogluconate aldolase / (4S)-4-hydroxy-2-oxoglutarate aldolase: MIS45_01420.

## Reaction sequence 3
1) Acetyl-CoA <=> Acetyl phosphate. Acetyl-CoA + Orthophosphate <=> CoA + Acetyl phosphate (R00230, EC 2.3.1.8). Catalysed by phosphate acetyltransferase: pta (MIS45_04540).
2) Acetyl phosphate <=> Acetate. ATP + Acetate <=> ADP + Acetyl phosphate (R00315, EC 2.7.2.1). Catalysed by acetate kinase: MIS45_06235.

## Reaction sequence 4 (genes listed for only part of it)
1) CO2 + D-Ribulose 1,5-bisphosphate <=> 3-Phospho-D-glycerate. Reaction R00024. No gene is listed for this step.
2) 3-Phospho-D-glycerate <=> 3-Phospho-D-glyceroyl phosphate. ATP + 3-Phospho-D-glycerate <=> ADP + 3-Phospho-D-glyceroyl phosphate (R01512, EC 2.7.2.3). Catalysed by phosphoglycerate kinase: MIS45_08065.
3) 3-Phospho-D-glyceroyl phosphate <=> D-Glyceraldehyde 3-phosphate. D-Glyceraldehyde 3-phosphate + Orthophosphate + NAD+ <=> 3-Phospho-D-glyceroyl phosphate + NADH + H+ (R01061, EC 1.2.1.12). Catalysed by glyceraldehyde 3-phosphate dehydrogenase (phosphorylating): gap (MIS45_00945).
4) D-Glyceraldehyde 3-phosphate <=> Glycerone phosphate (R01015, EC 5.3.1.1). Catalysed by triosephosphate isomerase (TIM): tpiA (MIS45_07705).
5) D-Glyceraldehyde 3-phosphate + Glycerone phosphate <=> D-Fructose 1,6-bisphosphate. D-Fructose 1,6-bisphosphate <=> Glycerone phosphate + D-Glyceraldehyde 3-phosphate (R01068, EC 4.1.2.13). Catalysed by fructose-bisphosphate aldolase, class II: fba (MIS45_01575).
6) D-Fructose 1,6-bisphosphate <=> D-Fructose 6-phosphate. D-Fructose 1,6-bisphosphate + H2O <=> D-Fructose 6-phosphate + Orthophosphate (R00762, EC 3.1.3.11). Catalysed by fructose-1,6-bisphosphatase I: MIS45_08675.
7) D-Fructose 6-phosphate + D-Glyceraldehyde 3-phosphate <=> D-Erythrose 4-phosphate + D-Xylulose 5-phosphate. Reaction R01067 (tkt), as in step 8 of reaction sequence 1.
8) D-Erythrose 4-phosphate + Glycerone phosphate <=> Sedoheptulose 1,7-bisphosphate. Sedoheptulose 1,7-bisphosphate <=> Glycerone phosphate + D-Erythrose 4-phosphate (R01829, EC 4.1.2.13). Catalysed by fructose-bisphosphate aldolase, class II: fba.
9) From the product of step 7: D-Erythrose 4-phosphate + D-Fructose 6-phosphate <=> Sedoheptulose 7-phosphate + D-Glyceraldehyde 3-phosphate. Reaction R08575 (tal), as in step 7 of reaction sequence 1.
10) From the product of step 8: Sedoheptulose 1,7-bisphosphate <=> Sedoheptulose 7-phosphate. Reaction R01845. No gene is listed for this step.
11) Sedoheptulose 7-phosphate + D-Glyceraldehyde 3-phosphate <=> D-Ribose 5-phosphate + D-Xylulose 5-phosphate. Reaction R01641 (tkt), as in step 6 of reaction sequence 1.
12) D-Ribose 5-phosphate <=> D-Ribulose 5-phosphate. Reaction R01056 (rpiA), as in step 5 of reaction sequence 1.
13) From the product of step 11: D-Xylulose 5-phosphate <=> D-Ribulose 5-phosphate. Reaction R01529 (rpe), as in step 4 of reaction sequence 1.
14) D-Ribulose 5-phosphate <=> D-Ribulose 1,5-bisphosphate. Reaction R01523. No gene is listed for this step.

## Reaction sequence 5 (genes listed for only part of it)
1) Phosphoenolpyruvate <=> Oxaloacetate. Orthophosphate + Oxaloacetate <=> H2O + Phosphoenolpyruvate + CO2 (R00345, EC 4.1.1.31). Catalysed by phosphoenolpyruvate carboxylase: ppc (MIS45_04170).
2) Oxaloacetate <=> (S)-Malate. Reaction R00343. No gene is listed for this step.
3) (S)-Malate <=> Pyruvate + CO2. (S)-Malate + NADP+ <=> Pyruvate + CO2 + NADPH + H+ (R00216, EC 1.1.1.40). Catalysed by malate dehydrogenase (oxaloacetate-decarboxylating)(NADP+): MIS45_07305.
4) Pyruvate <=> Phosphoenolpyruvate. Reaction R00206. No gene is listed for this step.

## Further reactions
Acetyl-CoA <=> Malonyl-CoA. ATP + Acetyl-CoA + HCO3- <=> ADP + Orthophosphate + Malonyl-CoA (R00742, EC 6.4.1.2). Catalysed by acetyl-CoA carboxylase, biotin carboxylase subunit: accC (MIS45_03785); acetyl-CoA carboxylase carboxyl transferase subunit alpha: MIS45_07115; acetyl-CoA carboxylase carboxyl transferase subunit beta: accD (MIS45_02785); acetyl-CoA carboxylase biotin carboxyl carrier protein: accB (MIS45_03795).
Fumarate <=> (S)-Malate. (S)-Malate <=> Fumarate + H2O (R01082, EC 4.2.1.2). Catalysed by fumarate hydratase, class I: MIS45_02890.
Pyruvate <=> Phosphoenolpyruvate. ATP + Pyruvate + H2O <=> AMP + Phosphoenolpyruvate + Orthophosphate (R00199, EC 2.7.9.2). Catalysed by pyruvate, water dikinase: ppsA (MIS45_03925).
2-Oxoglutarate <=> L-Glutamate. L-Glutamate + NADP+ + H2O <=> 2-Oxoglutarate + Ammonia + NADPH + H+ (R00248, EC 1.4.1.4). Catalysed by glutamate dehydrogenase (NADP+): gdhA (MIS45_05465).
L-Lysine <=> D-Lysine (R00460, EC 5.1.1.10). Catalysed by amino-acid racemase: MIS45_05730; amino-acid racemase: alr (MIS45_02060).
Glycine <=> L-Serine. 5,10-Methylenetetrahydrofolate + Glycine + H2O <=> Tetrahydrofolate + L-Serine (R00945, EC 2.1.2.1). Catalysed by glycine hydroxymethyltransferase: MIS45_03780.
Hydroxypyruvate <=> D-Glycerate. D-Glycerate + NAD+ <=> Hydroxypyruvate + NADH + H+ (R01388, EC 1.1.1.29). Catalysed by glycerate dehydrogenase: MIS45_00320.
D-Glycerate <=> 2-Phospho-D-glycerate. D-Glycerate + ATP <=> 2-Phospho-D-glycerate + ADP (R08572, EC 2.7.1.165). Catalysed by glycerate 2-kinase: MIS45_04060.
2-Phospho-D-glycerate <=> Phosphoenolpyruvate. 2-Phospho-D-glycerate <=> Phosphoenolpyruvate + H2O (R00658, EC 4.2.1.11). Catalysed by enolase 1/2/3: eno (MIS45_02730).
Formate + Tetrahydrofolate <=> 10-Formyltetrahydrofolate. Tetrahydrofolate + Formate + ATP <=> ADP + Orthophosphate + 10-Formyltetrahydrofolate (R00943, EC 6.3.4.3). Catalysed by formate--tetrahydrofolate ligase: MIS45_09610.
10-Formyltetrahydrofolate <=> 5,10-Methenyltetrahydrofolate. 5,10-Methenyltetrahydrofolate + H2O <=> 10-Formyltetrahydrofolate + H+ (R01655, EC 3.5.4.9). Catalysed by methylenetetrahydrofolate dehydrogenase (NADP+) / methenyltetrahydrofolate cyclohydrolase: folD (MIS45_05775).
5,10-Methenyltetrahydrofolate <=> 5,10-Methylenetetrahydrofolate. 5,10-Methylenetetrahydrofolate + NADP+ <=> 5,10-Methenyltetrahydrofolate + NADPH (R01220, EC 1.5.1.5). Catalysed by methylenetetrahydrofolate dehydrogenase (NADP+) / methenyltetrahydrofolate cyclohydrolase: folD.
5,10-Methylenetetrahydrofolate <=> 5-Methyltetrahydrofolate. 5-Methyltetrahydrofolate + NAD+ <=> 5,10-Methylenetetrahydrofolate + NADH + H+ (R07168, EC 1.5.1.54). Catalysed by methylenetetrahydrofolate reductase (NADH): metF (MIS45_03840).
(2R)-3-Sulfolactate <=> 3-Sulfopyruvate. (2R)-3-Sulfolactate + NAD+ <=> 3-Sulfopyruvate + NADH + H+ (R07136, EC 1.1.1.337). Catalysed by L-2-hydroxycarboxylate dehydrogenase (NAD+): MIS45_08080.
L-Aspartate <=> 4-Phospho-L-aspartate. ATP + L-Aspartate <=> ADP + 4-Phospho-L-aspartate (R00480, EC 2.7.2.4). Catalysed by aspartate kinase: MIS45_08990.
4-Phospho-L-aspartate <=> L-Aspartate 4-semialdehyde. L-Aspartate 4-semialdehyde + Orthophosphate + NADP+ <=> 4-Phospho-L-aspartate + NADPH + H+ (R02291, EC 1.2.1.11). Catalysed by aspartate-semialdehyde dehydrogenase: asd (MIS45_10165).
3-(Methylthio)propanoyl-CoA <=> 3-(Methylthio)acryloyl-CoA. 3-(Methylthio)propanoyl-CoA + Acceptor <=> 3-(Methylthio)acryloyl-CoA + Reduced acceptor (R11130, EC 1.3.99.41). Catalysed by 3-(methylsulfanyl)propanoyl-CoA dehydrogenase: MIS45_04420.
Nitrite <=> Nitric oxide. Nitric oxide + H2O + Ferricytochrome c <=> Nitrite + Ferrocytochrome c + H+ (R00783, EC 1.7.2.1). Catalysed by nitrite reductase (NO-forming): nirK (MIS45_09630).
Nitrite <=> Nitric oxide. Nitric oxide + H2O + Oxidized azurin <=> Nitrite + Reduced azurin + H+ (R00785, EC 1.7.2.1). Catalysed by nitrite reductase (NO-forming): nirK.
(S)-Malate <=> Oxaloacetate. (S)-Malate + Quinone <=> Oxaloacetate + Hydroquinone (R00361, EC 1.1.5.4). Catalysed by malate dehydrogenase (quinone): mqo (MIS45_06455).
Nitric oxide <=> Nitrous oxide. 2 Nitric oxide + 2 Ferrocytochrome c + 2 H+ <=> Nitrous oxide + 2 Ferricytochrome c + H2O (R00294, EC 1.7.2.5). Catalysed by nitric oxide reductase subunit B: MIS45_09635.
Acetaldehyde <=> Acetate. Acetaldehyde + NAD+ + H2O <=> Acetate + NADH + H+ (R00710, EC 1.2.1.3). Catalysed by aldehyde dehydrogenase (NAD+): MIS45_00690.
Glycolate <=> Glyoxylate. Glycolate + NAD+ <=> Glyoxylate + NADH + H+ (R00717, EC 1.1.1.29). Catalysed by glycerate dehydrogenase: MIS45_00320.
Succinate <=> Succinyl-CoA. Succinyl-CoA + Acetate <=> Acetyl-CoA + Succinate (R10343, EC 2.8.3.18). Catalysed by succinyl-CoA:acetate CoA-transferase: MIS45_04325.
Pyruvate <=> Phosphoenolpyruvate. ATP + Pyruvate <=> ADP + Phosphoenolpyruvate (R00200, EC 2.7.1.40). Catalysed by pyruvate kinase: pyk (MIS45_10755).
Pyruvate <=> Acetyl-CoA. Pyruvate + CoA + NAD+ <=> Acetyl-CoA + CO2 + NADH + H+ (R00209, EC 1.2.1.104). Catalysed by pyruvate dehydrogenase E1 component: aceE (MIS45_05185); dihydrolipoyl dehydrogenase: lpdA (MIS45_04615), MIS45_08680; pyruvate dehydrogenase E2 component (dihydrolipoyllysine-residue acetyltransferase): aceF (MIS45_05175).
2-Oxoglutarate <=> Succinyl-CoA. 2-Oxoglutarate + CoA + NAD+ <=> Succinyl-CoA + CO2 + NADH + H+ (R08549, EC 1.2.1.105). Catalysed by dihydrolipoyl dehydrogenase: lpdA, MIS45_08680.
L-Glutamate <=> L-Glutamyl-tRNA(Glu). tRNA(Glu) + L-Glutamate + ATP <=> L-Glutamyl-tRNA(Glu) + Diphosphate + AMP (R05578, EC 6.1.1.17). Catalysed by glutamyl-tRNA synthetase: gltX (MIS45_05170).
L-Glutamyl-tRNA(Glu) <=> (S)-4-Amino-5-oxopentanoate. L-Glutamyl-tRNA(Glu) + NADPH + H+ <=> (S)-4-Amino-5-oxopentanoate + tRNA(Glu) + NADP+ (R04109, EC 1.2.1.70). Catalysed by glutamyl-tRNA reductase: hemA (MIS45_00445).
(S)-4-Amino-5-oxopentanoate <=> 5-Aminolevulinate. 5-Aminolevulinate <=> (S)-4-Amino-5-oxopentanoate (R02272, EC 5.4.3.8). Catalysed by glutamate-1-semialdehyde 2,1-aminomutase: hemL (MIS45_00720).
5-Aminolevulinate <=> Porphobilinogen. 2 5-Aminolevulinate <=> Porphobilinogen + 2 H2O (R00036, EC 4.2.1.24). Catalysed by porphobilinogen synthase: hemB (MIS45_09920).
Porphobilinogen <=> Hydroxymethylbilane. 4 Porphobilinogen + H2O <=> Hydroxymethylbilane + 4 Ammonia (R00084, EC 2.5.1.61). Catalysed by hydroxymethylbilane synthase: hemC (MIS45_06255).
Hydroxymethylbilane <=> Uroporphyrinogen III. Hydroxymethylbilane <=> Uroporphyrinogen III + H2O (R03165, EC 4.2.1.75). Catalysed by uroporphyrinogen-III synthase: MIS45_06265.
Uroporphyrinogen III <=> Precorrin 2. 2 S-Adenosyl-L-methionine + Uroporphyrinogen III <=> 2 S-Adenosyl-L-homocysteine + Precorrin 2 (R03194, EC 2.1.1.107). Catalysed by uroporphyrin-III C-methyltransferase: MIS45_06270.
D-Ribose 5-phosphate <=> 5-Phospho-alpha-D-ribose 1-diphosphate. ATP + D-Ribose 5-phosphate <=> AMP + 5-Phospho-alpha-D-ribose 1-diphosphate (R01049, EC 2.7.6.1). Catalysed by ribose-phosphate pyrophosphokinase: MIS45_02400.
L-Serine <=> O-Acetyl-L-serine. L-Serine + Acetyl-CoA <=> O-Acetyl-L-serine + CoA (R00586, EC 2.3.1.30). Catalysed by serine O-acetyltransferase: cysE (MIS45_06965).
Hydrogen sulfide + O-Acetyl-L-serine <=> Acetate + L-Cysteine. O-Acetyl-L-serine + Hydrogen sulfide <=> L-Cysteine + Acetate (R00897, EC 2.5.1.47). Catalysed by cysteine synthase: cysK (MIS45_07620).
L-Serine <=> 5,10-Methylenetetrahydromethanopterin. L-Serine + 5,6,7,8-Tetrahydromethanopterin <=> 5,10-Methylenetetrahydromethanopterin + Glycine + H2O (R09099, EC 2.1.2.1). Catalysed by glycine hydroxymethyltransferase: MIS45_03780.
2-Phospho-D-glycerate <=> 3-Phospho-D-glycerate (R01518, EC 5.4.2.11). Catalysed by 2,3-bisphosphoglycerate-dependent phosphoglycerate mutase: MIS45_01385.
alpha-D-Glucose 6-phosphate <=> beta-D-Fructose 6-phosphate (R02740, EC 5.3.1.9). Catalysed by glucose-6-phosphate isomerase: pgi.
4-Hydroxybenzoate <=> Phenol. 4-Hydroxybenzoate <=> Phenol + CO2 (R01238, EC 4.1.1.61). Catalysed by flavin prenyltransferase: MIS45_05425.
S-(Hydroxymethyl)glutathione <=> S-Formylglutathione. S-(Hydroxymethyl)glutathione + NAD+ <=> S-Formylglutathione + NADH + H+ (R06983, EC 1.1.1.284). Catalysed by S-(hydroxymethyl)glutathione dehydrogenase / alcohol dehydrogenase: MIS45_07885, MIS45_10090.
S-Formylglutathione <=> Formate. S-Formylglutathione + H2O <=> Formate + Glutathione (R00527, EC 3.1.2.12). Catalysed by S-formylglutathione hydrolase: fghA (MIS45_07850).
D-Gluconic acid <=> 6-Phospho-D-gluconate. ATP + D-Gluconic acid <=> ADP + 6-Phospho-D-gluconate (R01737, EC 2.7.1.12). Catalysed by gluconokinase: MIS45_07600.
L-Aspartate 4-semialdehyde <=> (2S,4S)-4-Hydroxy-2,3,4,5-tetrahydrodipicolinate. L-Aspartate 4-semialdehyde + Pyruvate <=> (2S,4S)-4-Hydroxy-2,3,4,5-tetrahydrodipicolinate + H2O (R10147, EC 4.3.3.7). Catalysed by 4-hydroxy-tetrahydrodipicolinate synthase: dapA (MIS45_08255).
Ammonia <=> L-Glutamine. ATP + L-Glutamate + Ammonia <=> ADP + Orthophosphate + L-Glutamine (R00253, EC 6.3.1.2). Catalysed by glutamine synthetase: glnA (MIS45_04740).
O-Succinyl-L-homoserine + Hydrogen sulfide <=> L-Homocysteine + Succinate (R01288, EC 2.5.1.48, 2.5.1.-). Catalysed by cystathionine gamma-synthase: MIS45_02085; O-succinylhomoserine sulfhydrylase: metZ (MIS45_03180).
Carbamoyl phosphate <=> Ammonia + CO2. ATP + Ammonia + HCO3- <=> ADP + Carbamoyl phosphate + H2O (R00150, EC 2.7.2.2). Catalysed by carbamate kinase: arcC (MIS45_01635).
D-Glucose 1-phosphate <=> UDP-glucose. UTP + D-Glucose 1-phosphate <=> Diphosphate + UDP-glucose (R00289, EC 2.7.7.9). Catalysed by UTP--glucose-1-phosphate uridylyltransferase: galU (MIS45_01900).
O-Phospho-L-serine <=> L-Serine. O-Phospho-L-serine + H2O <=> L-Serine + Orthophosphate (R00582, EC 3.1.3.3). Catalysed by phosphoserine phosphatase: serB (MIS45_06940).
(R)-Lactate <=> Pyruvate. (R)-Lactate + NAD+ <=> Pyruvate + NADH + H+ (R00704, EC 1.1.1.28). Catalysed by D-lactate dehydrogenase (quinone): dld (MIS45_08955).
Ethanol <=> Acetaldehyde. Ethanol + NADP+ <=> Acetaldehyde + NADPH + H+ (R00746, EC 1.1.1.2). Catalysed by alcohol dehydrogenase (NADP+): MIS45_07845.
Ethanol <=> Acetaldehyde. Ethanol + NAD+ <=> Acetaldehyde + NADH + H+ (R00754, EC 1.1.1.1). Catalysed by S-(hydroxymethyl)glutathione dehydrogenase / alcohol dehydrogenase: MIS45_07885, MIS45_10090; alcohol dehydrogenase, propanol-preferring: adhP (MIS45_10505).
D-Fructose 1-phosphate <=> Glycerone phosphate. D-Fructose 1-phosphate <=> Glycerone phosphate + D-Glyceraldehyde (R02568, EC 4.1.2.13). Catalysed by fructose-bisphosphate aldolase, class II: fba.
alpha-D-Glucose <=> beta-D-Glucose (R01602, EC 5.1.3.3). Catalysed by aldose 1-epimerase: MIS45_05940.
beta-D-Glucose <=> beta-D-Glucose 6-phosphate. ATP + beta-D-Glucose <=> ADP + beta-D-Glucose 6-phosphate (R01600, EC 2.7.1.2). Catalysed by glucokinase: MIS45_01355.
alpha-D-Glucose <=> alpha-D-Glucose 6-phosphate. ATP + alpha-D-Glucose <=> ADP + alpha-D-Glucose 6-phosphate (R01786, EC 2.7.1.2). Catalysed by glucokinase: MIS45_01355.
Pyridoxamine <=> Pyridoxal. Pyridoxamine + H2O + Oxygen <=> Pyridoxal + Ammonia + Hydrogen peroxide (R01710, EC 1.4.3.5). Catalysed by pyridoxamine 5'-phosphate oxidase: pdxH (MIS45_00440).
Pyridoxine <=> Pyridoxal. Pyridoxine + Oxygen <=> Pyridoxal + Hydrogen peroxide (R01711, EC 1.4.3.5). Catalysed by pyridoxamine 5'-phosphate oxidase: pdxH.
L-Homoserine <=> O-Phospho-L-homoserine. ATP + L-Homoserine <=> ADP + O-Phospho-L-homoserine (R01771, EC 2.7.1.39). Catalysed by homoserine kinase type II: thrB (MIS45_05750).
O-Phospho-L-homoserine <=> L-Threonine. O-Phospho-L-homoserine + H2O <=> L-Threonine + Orthophosphate (R01466, EC 4.2.3.1). Catalysed by threonine synthase: thrC (MIS45_02120).
L-Threonine <=> Glycine. L-Threonine <=> Glycine + Acetaldehyde (R00751, EC 4.1.2.48). Catalysed by threonine aldolase: MIS45_10925.
L-Homoserine <=> L-Aspartate 4-semialdehyde. L-Homoserine + NAD+ <=> L-Aspartate 4-semialdehyde + NADH + H+ (R01773, EC 1.1.1.3). Catalysed by homoserine dehydrogenase: MIS45_05135.
L-Homoserine <=> L-Aspartate 4-semialdehyde. L-Homoserine + NADP+ <=> L-Aspartate 4-semialdehyde + NADPH + H+ (R01775, EC 1.1.1.3). Catalysed by homoserine dehydrogenase: MIS45_05135.
L-Homoserine <=> O-Succinyl-L-homoserine. Succinyl-CoA + L-Homoserine <=> CoA + O-Succinyl-L-homoserine (R01777, EC 2.3.1.46). Catalysed by homoserine O-acetyltransferase/O-succinyltransferase: MIS45_04570.
(S)-Lactate <=> Pyruvate. (S)-Lactate + NAD+ <=> Pyruvate + NADH + H+ (R00703, EC 1.1.1.27). Catalysed by L-lactate dehydrogenase: MIS45_01075.
N-Succinyl-LL-2,6-diaminoheptanedioate <=> LL-2,6-Diaminoheptanedioate. N-Succinyl-LL-2,6-diaminoheptanedioate + H2O <=> Succinate + LL-2,6-Diaminoheptanedioate (R02734, EC 3.5.1.18). Catalysed by succinyl-diaminopimelate desuccinylase: dapE (MIS45_04320).
LL-2,6-Diaminoheptanedioate <=> meso-2,6-Diaminoheptanedioate (R02735, EC 5.1.1.7). Catalysed by diaminopimelate epimerase: dapF (MIS45_06935).
meso-2,6-Diaminoheptanedioate <=> L-Lysine. meso-2,6-Diaminoheptanedioate <=> L-Lysine + CO2 (R00451, EC 4.1.1.20). Catalysed by diaminopimelate decarboxylase: lysA (MIS45_09050).
O-Phospho-L-serine <=> 3-Phosphonooxypyruvate. O-Phospho-L-serine + 2-Oxoglutarate <=> 3-Phosphonooxypyruvate + L-Glutamate (R04173, EC 2.6.1.52). Catalysed by phosphoserine aminotransferase: serC (MIS45_04815).
2,3,4,5-Tetrahydrodipicolinate <=> (2S,4S)-4-Hydroxy-2,3,4,5-tetrahydrodipicolinate. 2,3,4,5-Tetrahydrodipicolinate + NAD+ + H2O <=> (2S,4S)-4-Hydroxy-2,3,4,5-tetrahydrodipicolinate + NADH + H+ (R04198, EC 1.17.1.8). Catalysed by 4-hydroxy-tetrahydrodipicolinate reductase: dapB (MIS45_09600).
2,3,4,5-Tetrahydrodipicolinate <=> (2S,4S)-4-Hydroxy-2,3,4,5-tetrahydrodipicolinate. 2,3,4,5-Tetrahydrodipicolinate + NADP+ + H2O <=> (2S,4S)-4-Hydroxy-2,3,4,5-tetrahydrodipicolinate + NADPH + H+ (R04199, EC 1.17.1.8). Catalysed by 4-hydroxy-tetrahydrodipicolinate reductase: dapB.
2,3,4,5-Tetrahydrodipicolinate <=> N-Succinyl-2-L-amino-6-oxoheptanedioate. Succinyl-CoA + 2,3,4,5-Tetrahydrodipicolinate + H2O <=> CoA + N-Succinyl-2-L-amino-6-oxoheptanedioate (R04365, EC 2.3.1.117). Catalysed by 2,3,4,5-tetrahydropyridine-2,6-dicarboxylate N-succinyltransferase: dapD (MIS45_10140).
N-Succinyl-LL-2,6-diaminoheptanedioate <=> N-Succinyl-2-L-amino-6-oxoheptanedioate. N-Succinyl-LL-2,6-diaminoheptanedioate + 2-Oxoglutarate <=> N-Succinyl-2-L-amino-6-oxoheptanedioate + L-Glutamate (R04475, EC 2.6.1.17). Catalysed by N-succinyldiaminopimelate aminotransferase: dapC (MIS45_04620).
Chloroacetaldehyde <=> Chloroacetic acid. Chloroacetaldehyde + NAD+ + H2O <=> Chloroacetic acid + NADH + H+ (R05286, EC 1.2.1.3). Catalysed by aldehyde dehydrogenase (NAD+): MIS45_00690.
trans-3-Chloro-2-propene-1-ol <=> trans-3-Chloroallyl aldehyde. trans-3-Chloro-2-propene-1-ol + NAD+ <=> trans-3-Chloroallyl aldehyde + NADH + H+ (R05233, EC 1.1.1.1). Catalysed by S-(hydroxymethyl)glutathione dehydrogenase / alcohol dehydrogenase: MIS45_07885, MIS45_10090; alcohol dehydrogenase, propanol-preferring: adhP.
trans-3-Chloroallyl aldehyde <=> trans-3-Chloroacrylic acid. trans-3-Chloroallyl aldehyde + H2O <=> trans-3-Chloroacrylic acid + 2 H+ (R05237, EC 1.2.1.3). Catalysed by aldehyde dehydrogenase (NAD+): MIS45_00690.
cis-3-Chloro-2-propene-1-ol <=> cis-3-Chloroallyl aldehyde. cis-3-Chloro-2-propene-1-ol + NAD+ <=> cis-3-Chloroallyl aldehyde + NADH + H+ (R05234, EC 1.1.1.1). Catalysed by S-(hydroxymethyl)glutathione dehydrogenase / alcohol dehydrogenase: MIS45_07885, MIS45_10090; alcohol dehydrogenase, propanol-preferring: adhP.
cis-3-Chloroallyl aldehyde <=> cis-3-Chloroacrylic acid. cis-3-Chloroallyl aldehyde + H2O <=> cis-3-Chloroacrylic acid + 2 H+ (R05238, EC 1.2.1.3). Catalysed by aldehyde dehydrogenase (NAD+): MIS45_00690.
1-Hydroxymethylnaphthalene <=> 1-Naphthaldehyde. 1-Hydroxymethylnaphthalene + NAD+ <=> 1-Naphthaldehyde + NADH + H+ (R06917, EC 1.1.1.1). Catalysed by S-(hydroxymethyl)glutathione dehydrogenase / alcohol dehydrogenase: MIS45_07885, MIS45_10090; alcohol dehydrogenase, propanol-preferring: adhP.
(2-Naphthyl)methanol <=> 2-Naphthaldehyde. (2-Naphthyl)methanol + NAD+ <=> 2-Naphthaldehyde + NADH + H+ (R06927, EC 1.1.1.1). Catalysed by S-(hydroxymethyl)glutathione dehydrogenase / alcohol dehydrogenase: MIS45_07885, MIS45_10090; alcohol dehydrogenase, propanol-preferring: adhP.

## Other genes on the map
fdx (MIS45_07025): ISC system 2Fe-2S type ferredoxin [K04755]

Name of this pathway: Microbial metabolism in diverse environments - Wielerella bovis
KEGG pathway wbo01120
Class: Pathway map

## Modules complete in this genome
Pentose phosphate pathway (Pentose phosphate cycle) (M00004)
Pentose phosphate pathway, oxidative phase, glucose-6P => ribulose-5P (M00006)
Pentose phosphate pathway, non-oxidative phase, fructose-6P => ribose-5P (M00007)
Entner-Doudoroff pathway, glucose-6P => glyceraldehyde-3P + pyruvate (M00008)
Phosphate acetyltransferase-acetate kinase pathway, acetyl-CoA => acetate (M00579)
